Exchange and demand reactions in Pseudohaemophilus parahaemolyticus
Subsystem of 735.10 (emmamglass/ProbioticsAndWomensHealth), a genome-scale metabolic model of Pseudohaemophilus parahaemolyticus. It holds 51 reactions.

Boundary reactions, extracellular, both ways: Riboflavin; Deoxycytidine; Citrate; Nicotinamide; Cl-; Fe2+; BIOT; Oxaloacetate; Na+; Thiamin; L-Leucine; PAN; Mn2+; L-Glutamate; Guanosine; D-Fructose; Mg; Phosphate; Folate; L-Tryptophan; L-Methionine; Tetrathionate; Pyridoxol; K+; Citrulline; L-Tyrosine; L-Histidine; L-Threonine; Ca2+; L-Proline; Thyminose; L-Phenylalanine; Adenosine; Co2+; L-Valine; H2O; H+; Sulfite; methymenaquinol 7; L-Alanine; L-Arginine; L-Asparagine; L-Aspartate; L-Cysteine; L-Glutamine; Glycine; L-Isoleucine; L-Lysine; L-Serine; D-Glucose.
Boundary reactions, cytosol, leaves the system: Biomass.